One subsystem of BPE_RA4 (Devlin-Moyer/macaw), a genome-scale metabolic model of an organism or community that the file does not name: 7 reactions and 4 genes.

1. 2-fluorobenzoate,NADH:oxygen oxidoreductase (1,2-hydroxylating), EC 1.14.12.10
   NADH + Oxygen + H+ + 2-Fluorobenzoate <=> NAD+ + 2-Fluorocyclohexadiene-cis,cis-1,2-diol-1-carboxylate  (system)
   Genes: BP2091 or BP2212

2. 2-fluorobenzoate,NADH:oxygen oxidoreductase (1,2-hydroxylating), EC 1.14.12.10
   NADH + Oxygen + H+ + 2-Fluorobenzoate <=> NAD+ + 6-Fluorocyclohexadiene-cis,cis-1,2-diol-1-carboxylate  (system)
   Genes: BP2091 or BP2212

3. 3-fluorobenzoate,NADH:oxygen oxidoreductase (1,2-hydroxylating), EC 1.14.12.10
   NADH + Oxygen + H+ + 3-Fluorobenzoate <=> NAD+ + 3-Fluorocyclohexadiene-cis,cis-1,2-diol-1-carboxylate  (system)
   Genes: BP2091 or BP2212

4. 3-fluorobenzoate,NADH:oxygen oxidoreductase (1,2-hydroxylating), EC 1.14.12.10
   NADH + Oxygen + H+ + 3-Fluorobenzoate <=> NAD+ + 5-Fluorocyclohexadiene-cis,cis-1,2-diol-1-carboxylate  (system)
   Genes: BP2091 or BP2212

5. 4-fluorobenzoate,NADH:oxygen oxidoreductase (1,2-hydroxylating), EC 1.14.12.10
   NADH + Oxygen + H+ + 4-Fluorobenzoate <=> NAD+ + 4-Fluorocyclohexadiene-cis,cis-1,2-diol-1-carboxylate  (system)
   Genes: BP2091 or BP2212

6. 5-fluoromuconolactone lactonohydrolase, EC 3.1.1.45
   H2O + 5-Fluoromuconolactone <=> 2-Maleylacetate + Hydrofluoric acid  (system)
   Genes: BP2713 or BP1256

7. 4-fluoromuconolactone lactonohydrolase, EC 3.1.1.45
   H2O + 4-Fluoromuconolactone <=> 2-Maleylacetate + Hydrofluoric acid  (system)
   Genes: BP2713 or BP1256

Subsystem: Fluorobenzoate degradation